One subsystem of pMeOH (Rodri-rf/Metabolic_engineering_weird_tests), a genome-scale metabolic model of Escherichia coli str. K-12 substr. MG1655: 118 reactions and 86 genes.
The model file names no subsystems; reactions are grouped by the subsystem or pathway that their identifiers have in BiGG, VMH, KEGG or MetaCyc, so a group may be only a fragment of its pathway.

- Hydrogen sulfide + 2 O2 => 2 H+ + Sulfate in the cytosol. Hydrogen sulfide oxidation, no gene assigned.
- ATP [cytosol] + H2O [cytosol] + Sulfate [periplasm] => ADP [cytosol] + H+ [cytosol] + Phosphate [cytosol] + Sulfate [cytosol]. Sulfate transport via ABC system (periplasm) (EC 3.6.3.25), encoded by (cysW and cysU and cysA and cysP) or (modB and modC and modA) or (cysA and cysW and cysU and sbp).
- ATP [cytosol] + H2O [cytosol] + Thiosulfate [periplasm] => ADP [cytosol] + H+ [cytosol] + Phosphate [cytosol] + Thiosulfate [cytosol]. Thiosulfate transport via ABC system (periplasm) (EC 3.6.3.25), encoded by (cysW and cysA and cysU and sbp) or (cysA and cysP and cysU and cysW).
- O2 [periplasm] <=> O2 [cytosol]. O2 transport via diffusion (periplasm), spontaneous (no gene).
- Reduced FMN + Isethionic acid + O2 => FMN + Glycolaldehyde + H2O + H+ + Sulfite in the cytosol. FMNH2-dependent monooxygenase (EC 1.14.14.5), encoded by ssuD.
- ATP [cytosol] + Generic ferrioxamine-Fe-III [periplasm] + H2O [cytosol] => ADP [cytosol] + Generic ferrioxamine-Fe-III [cytosol] + H+ [cytosol] + Phosphate [cytosol]. Ferroxamine transport via ABC system (periplasm), encoded by fhuD and fhuB and fhuC.
- FADH2 + 2 Generic ferrioxamine-Fe-III => FAD + 2 Fe2+ + 2 Ferroxamine minus Fe(3) + 2 H+ in the cytosol. Ferroxamine reductase, encoded by fhuF.
- Fe2+ [cytosol] + H+ [periplasm] => Fe2+ [periplasm] + H+ [cytosol]. Iron (Fe+2) transport out via proton antiport (periplasm), encoded by fieF.
- ATP [cytosol] + Fe2+ [periplasm] + H2O [cytosol] => ADP [cytosol] + Fe2+ [cytosol] + H+ [cytosol] + Phosphate [cytosol]. Iron (II) transport via ABC system (periplasm), encoded by feoB.
- 4 Fe2+ + 4 H+ + O2 => 4 Iron (Fe3+) + 2 H2O in the periplasm. Ferroxidase (EC 1.16.3.1), encoded by cueO or bfr.
- ATP [cytosol] + Iron (Fe3+) [periplasm] + H2O [cytosol] => ADP [cytosol] + Iron (Fe3+) [cytosol] + H+ [cytosol] + Phosphate [cytosol]. Iron (III) transport via ABC system (periplasm to cytoplasm) (EC 3.6.3.30), no gene assigned.
- Fe2+ [periplasm] + H+ [periplasm] => Fe2+ [cytosol] + H+ [cytosol]. Iron (II) transport in via proton symport (periplasm), encoded by mntH.
- Fe2+ [periplasm] => Fe2+ [cytosol]. Iron (+2) transport in via permease (no H+), encoded by zupT.
- Ferroxamine minus Fe(3) [cytosol] + H+ [periplasm] => Ferroxamine minus Fe(3) [periplasm] + H+ [cytosol]. Ferroxamine (minus Fe3) secretion (to periplasm), no gene assigned.
- Ferroxamine minus Fe(3) [periplasm] + H+ [periplasm] => Ferroxamine minus Fe(3) [extracellular space] + H+ [cytosol]. Ferroxamine (minus Fe3) secretion (to extracellular), no gene assigned.
- Iron (Fe3+) + Ferroxamine minus Fe(3) => Generic ferrioxamine-Fe-III in the extracellular space. Ferroxamine Fe3-loading reaction (spontaneous), spontaneous (no gene).
- 2 Generic ferrioxamine-Fe-III + Reduced FMN => 2 Fe2+ + 2 Ferroxamine minus Fe(3) + FMN + 2 H+ in the cytosol. Ferroxamine reductase, encoded by fhuF.
- 2 Generic ferrioxamine-Fe-III + Reduced riboflavin => 2 Fe2+ + 2 Ferroxamine minus Fe(3) + 2 H+ + Riboflavin in the cytosol. Ferroxamine reductase, encoded by fhuF.
- ATP [cytosol] + Fe-enterobactin [periplasm] + H2O [cytosol] => ADP [cytosol] + Fe-enterobactin [cytosol] + H+ [cytosol] + Phosphate [cytosol]. Fe-enterobactin transport via ABC system (periplasm) (EC 3.6.3.34), encoded by fepG and fepB and fepD and fepC.
- FADH2 + 2 Fe-enterobactin => 2 Enterochelin + FAD + 2 Fe2+ + 2 H+ in the cytosol. Fe-enterobactin reduction (Fe(III)-unloading), no gene assigned.
- Enterochelin + 3 H2O => 3 2,3-dihydroxybenzoylserine + 3 H+ in the cytosol. Enterochelin Esterase (EC 3.1.1), encoded by fes.
- 2 Fe-enterobactin + Reduced riboflavin => 2 Enterochelin + 2 Fe2+ + 2 H+ + Riboflavin in the cytosol. Fe-enterobactin reduction (Fe(III)-unloading), no gene assigned.
- 2 Fe-enterobactin + Reduced FMN => 2 Enterochelin + 2 Fe2+ + FMN + 2 H+ in the cytosol. Fe-enterobactin reduction (Fe(III)-unloading), no gene assigned.
- Fe-enterobactin + H2O => 2-3-dihydroxybenzoylserine trimer-Fe-III in the cytosol. Enterochelin Esterase (Fe containing), encoded by fes.
- 2 2-3-dihydroxybenzoylserine trimer-Fe-III + NADPH => 2 2-3-dihydroxybenzoylserine trimer + 2 Fe2+ + 3 H+ + NADP+ in the cytosol. Fe(III)-(2,3-dihydroxybenzoylserine)3 reductase via NADPH, encoded by nfeF.
- 2 Fe-enterobactin + NADPH => 2 Enterochelin + 2 Fe2+ + H+ + NADP+ in the cytosol. Fe-enterobactin reduction via nadph, encoded by nfeF.
- ATP [cytosol] + Ferrichrome [periplasm] + H2O [cytosol] => ADP [cytosol] + Ferrichrome [cytosol] + H+ [cytosol] + Phosphate [cytosol]. Ferrichrome transport via ABC system (periplasm) (EC 3.6.3.34), encoded by fhuB and fhuD and fhuC.
- FADH2 + 2 Ferrichrome => FAD + 2 Fe2+ + 2 Ferrichrome minus Fe(III) + 2 H+ in the cytosol. Ferrichrome reductase, no gene assigned.
- Ferrichrome minus Fe(III) [cytosol] + H+ [periplasm] => Ferrichrome minus Fe(III) [periplasm] + H+ [cytosol]. Ferrichrome (minus Fe) secretion (to periplasm), no gene assigned.
- Ferrichrome minus Fe(III) [periplasm] + H+ [periplasm] => Ferrichrome minus Fe(III) [extracellular space] + H+ [cytosol]. Ferrichrome (minus Fe) secretion (to extracellular), no gene assigned.
- Iron (Fe3+) + Ferrichrome minus Fe(III) => Ferrichrome in the extracellular space. Ferrichrome Fe(III)-loading reaction (spontaneous), spontaneous (no gene).
- 2 Ferrichrome + Reduced FMN => 2 Fe2+ + 2 Ferrichrome minus Fe(III) + FMN + 2 H+ in the cytosol. Ferrichrome reductase, no gene assigned.
- 2 Ferrichrome + Reduced riboflavin => 2 Fe2+ + 2 Ferrichrome minus Fe(III) + 2 H+ + Riboflavin in the cytosol. Ferrichrome reductase, no gene assigned.
- ATP [cytosol] + Fe(III)dicitrate [periplasm] + H2O [cytosol] => ADP [cytosol] + 2 Citrate [cytosol] + Iron (Fe3+) [cytosol] + H+ [cytosol] + Phosphate [cytosol]. Iron transport from ferric-dicitrate via ABC system (periplasm), encoded by fecE and fecD and fecC and fecB.
- Ethanesulfonate + Reduced FMN + O2 => Acetaldehyde + FMN + H2O + H+ + Sulfite in the cytosol. FMNH2-dependent monooxygenase (ethanesulfonate), encoded by ssuD.
- Butanesulfonate + Reduced FMN + O2 => Butanal + FMN + H2O + H+ + Sulfite in the cytosol. FMNH2-dependent monooxygenase (butanesulfonate) (EC 1.14.14.5), encoded by ssuD.
- Enterochelin [periplasm] + H+ [periplasm] => Enterochelin [extracellular space] + H+ [cytosol]. Enterochelin transport (secretion periplasm), encoded by tolC.
- Enterochelin + Iron (Fe3+) => Fe-enterobactin in the extracellular space. Enterobactin Fe(III) binding (spontaneous), spontaneous (no gene).
- Reduced FMN + O2 + Sulfoacetate => FMN + Glyoxylate + H2O + H+ + Sulfite in the cytosol. FMNH2-dependent monooxygenase (sulfoacetate), encoded by ssuD.
- Hydrogen cyanide + Thiosulfate => H+ + Sulfite + Thiocyanate in the periplasm. Cyanide sulfurtransferase (periplasmic) (EC 2.8.1.1), encoded by pspE.
- ATP [cytosol] + Cu+ [cytosol] + H2O [cytosol] => ADP [cytosol] + Cu+ [periplasm] + H+ [cytosol] + Phosphate [cytosol]. Copper (Cu +1) ABC transporter (periplasm) (EC 3.6.3.54), encoded by copA.
- 4 Cu+ + 4 H+ + O2 => 4 Copper + 2 H2O in the periplasm. Cuprous Oxidase (Cu+1) (EC 1.16.3), encoded by cueO.
- Copper [periplasm] => Copper [cytosol]. Copper transport in via permease (no H+), encoded by zupT.
- ATP [cytosol] + Copper [cytosol] + H2O [cytosol] => ADP [cytosol] + Copper [periplasm] + H+ [cytosol] + Phosphate [cytosol]. Copper (Cu+2) ABC transporter (periplasm) (EC 3.6.3.4), encoded by zntA.
- ATP [cytosol] + H2O [cytosol] + Mercury charged 2 [cytosol] => ADP [cytosol] + H+ [cytosol] + Mercury charged 2 [periplasm] + Phosphate [cytosol]. Mercury (Hg+2) ABC transporter (periplasm), encoded by zntA.
- Nitric oxide [periplasm] <=> Nitric oxide [cytosol]. NO transport (diffusion), spontaneous (no gene).
- Nitrous oxide [periplasm] <=> Nitrous oxide [cytosol]. Nitrious oxide transport (diffusion), spontaneous (no gene).
- 2 Aerobactin + FADH2 => 2 Aerobactin minus Fe3 + FAD + 2 Fe2+ + 2 H+ in the cytosol. Aerobactin reductase, no gene assigned.
- Aerobactin minus Fe3 [cytosol] + H+ [periplasm] => Aerobactin minus Fe3 [periplasm] + H+ [cytosol]. Aerobactin secretion (to periplasm), no gene assigned.
- 2 Aerobactin + Reduced FMN => 2 Aerobactin minus Fe3 + 2 Fe2+ + FMN + 2 H+ in the cytosol. Aerobactin reductase, no gene assigned.
- 2 Aerobactin + Reduced riboflavin => 2 Aerobactin minus Fe3 + 2 Fe2+ + 2 H+ + Riboflavin in the cytosol. Aerobactin reductase, no gene assigned.
- Aerobactin minus Fe3 + Iron (Fe3+) => Aerobactin in the extracellular space. Aerobactin Fe-loading reaction (spontaneous), spontaneous (no gene).
- Reduced FMN + Methanesulfonate + O2 => Formaldehyde + FMN + H2O + H+ + Sulfite in the cytosol. FMNH2-dependent monooxygenase (methanesulfonate) (EC 1.14.14.34, 1.14.14.5), encoded by ssuD.
- Silver [cytosol] + H+ [extracellular space] => Silver [extracellular space] + H+ [cytosol]. Silver transport out via proton antiport, encoded by cusC and cusB and cusF and cusA.
- 2 Coprogen + FADH2 => 2 Coprogen unloaded (no Fe(III)) + FAD + 2 Fe2+ + 2 H+ in the cytosol. Coprogen(Fe(III)) reductase, no gene assigned.
- Coprogen unloaded (no Fe(III)) [cytosol] + H+ [periplasm] => Coprogen unloaded (no Fe(III)) [periplasm] + H+ [cytosol]. Coprogen unloaded secretion, no gene assigned.
- Coprogen unloaded (no Fe(III)) [periplasm] + H+ [periplasm] => Coprogen unloaded (no Fe(III)) [extracellular space] + H+ [cytosol]. Coprogen unloaded secretion (extracellular), no gene assigned.
- Coprogen unloaded (no Fe(III)) + Iron (Fe3+) => Coprogen in the extracellular space. Coprogen Fe-loading reaction (spontaneaous), spontaneous (no gene).
- 2 Coprogen + Reduced FMN => 2 Coprogen unloaded (no Fe(III)) + 2 Fe2+ + FMN + 2 H+ in the cytosol. Coprogen(Fe(III)) reductase, no gene assigned.
- 2 Coprogen + Reduced riboflavin => 2 Coprogen unloaded (no Fe(III)) + 2 Fe2+ + 2 H+ + Riboflavin in the cytosol. Coprogen(Fe(III)) reductase, no gene assigned.
- 3 H+ [periplasm] + 2 Sodium [cytosol] => 3 H+ [cytosol] + 2 Sodium [periplasm]. Sodium proton antiporter (H:NA is 1.5) (periplasm), encoded by nhaB.
- 2 H+ [periplasm] + Sodium [cytosol] => 2 H+ [cytosol] + Sodium [periplasm]. Sodium proton antiporter (H:NA is 2) (periplasm), encoded by nhaA.
- Ammonium [periplasm] <=> Ammonium [cytosol]. Ammonia reversible transport (periplasm), encoded by amtB (can also be spontaneous).
- ATP [cytosol] + H2O [cytosol] + Phosphate [periplasm] => ADP [cytosol] + H+ [cytosol] + 2 Phosphate [cytosol]. Phosphate transport via ABC system (uptake, periplasm) (EC 3.6.3.27), encoded by pstB and pstC and pstS and pstA.
- ATP [cytosol] + H2O [cytosol] + Tungstate [periplasm] => ADP [cytosol] + H+ [cytosol] + Phosphate [cytosol] + Tungstate [cytosol]. Tungstate transport via ABC system (periplasm) (EC 3.6.3.55), encoded by modB and modC and modA.
- ATP [cytosol] + H2O [cytosol] + Molybdate [periplasm] => ADP [cytosol] + H+ [cytosol] + Molybdate [cytosol] + Phosphate [cytosol]. Molybdate transport via ABC system (periplasm) (EC 3.6.3.29), encoded by (modB and modC and modA) or (cysA and cysW and cysU and sbp) or (cysP and cysA and cysW and cysU).
- ATP [cytosol] + H2O [cytosol] + Magnesium [periplasm] => ADP [cytosol] + H+ [cytosol] + Magnesium [cytosol] + Phosphate [cytosol]. Magnesium (Mg+2) ABC transporter (ubtake, periplasm) (EC 3.6.3.2), encoded by mgtA.
- 2 H+ [cytosol] + Magnesium [periplasm] <=> 2 H+ [periplasm] + Magnesium [cytosol]. Magnesium (Mg+2) transport in/out via proton antiport (periplasm), no gene assigned.
- Sulfur dioxide [periplasm] <=> Sulfur dioxide [cytosol]. SO2 transport via diffusion (periplasm), spontaneous (no gene).
- H+ [periplasm] + Mercury charged 2 [cytosol] => H+ [cytosol] + Mercury charged 2 [periplasm]. Mercury (Hg+2) transport out via proton antiport (periplasm), encoded by fieF.
- H+ [periplasm] + Sodium [cytosol] => H+ [cytosol] + Sodium [periplasm]. Sodium transport out via proton antiport (cytoplasm to periplasm), encoded by mdfA or chaA.
- H+ [periplasm] + Sulfate [periplasm] => H+ [cytosol] + Sulfate [cytosol]. Sulfate transport in via proton symport (periplasm to cytoplasm), encoded by cysZ.
- ATP [cytosol] + Fe(III)hydroxamate [periplasm] + H2O [cytosol] => ADP [cytosol] + Fe(III)hydroxamate [cytosol] + H+ [cytosol] + Phosphate [cytosol]. Ferric-dicitrate transport via ABC system (periplasm), encoded by fhuC and fhuD and fhuB.
- 2 Fe(III)hydroxamate + Reduced FMN => 2 Fe2+ + 2 Fe(III)hydoxamate, unloaded + FMN + 2 H+ in the cytosol. Fe(III)hydroxamate reductase, no gene assigned.
- Fe(III)hydoxamate, unloaded [cytosol] + H+ [periplasm] => Fe(III)hydoxamate, unloaded [periplasm] + H+ [cytosol]. Fe(III)hydroxamate unloaded secretion, no gene assigned.
- Fe(III)hydoxamate, unloaded [periplasm] + H+ [periplasm] => Fe(III)hydoxamate, unloaded [extracellular space] + H+ [cytosol]. Fe(III)hydroxamate unloaded secretion (extracellular), no gene assigned.
- Iron (Fe3+) + Fe(III)hydoxamate, unloaded => Fe(III)hydroxamate in the extracellular space. Fe(III) hydroxamate Fe-loading reaction (spontaneaous), spontaneous (no gene).
- 2 Fe(III)hydroxamate + Reduced riboflavin => 2 Fe2+ + 2 Fe(III)hydoxamate, unloaded + 2 H+ + Riboflavin in the cytosol. Fe(III)hydroxamate reductase, no gene assigned.
- FADH2 + 2 Fe(III)hydroxamate => FAD + 2 Fe2+ + 2 Fe(III)hydoxamate, unloaded + 2 H+ in the cytosol. Fe(III)hydroxamate reductase, no gene assigned.
- Calcium [cytosol] + Sodium [periplasm] <=> Calcium [periplasm] + Sodium [cytosol]. Calcium / sodium antiporter (1:1), encoded by yrbG.
- Calcium [cytosol] + H+ [periplasm] => Calcium [periplasm] + H+ [cytosol]. Calcium (Ca+2) transport out via proton antiport (periplasm), encoded by chaA.
- Magnesium [periplasm] => Magnesium [cytosol]. Magnesium (+2) transport in via diffusion, encoded by corA.
- 2 Chloride [periplasm] + H+ [cytosol] => 2 Chloride [cytosol] + H+ [periplasm]. Chloride transport out via proton antiport (2:1) (periplasm), encoded by clcA.
- ATP [cytosol] + 2-3-dihydroxybenzoylserine trimer-Fe-III [periplasm] + H2O [cytosol] => ADP [cytosol] + 2-3-dihydroxybenzoylserine trimer-Fe-III [cytosol] + H+ [cytosol] + Phosphate [cytosol]. 23dhbsz3 Fe III transport via ABC system periplasm, encoded by fepC and fepG and fepD and fepB.
- 2 Citrate + Iron (Fe3+) => Fe(III)dicitrate in the extracellular space. Dicitrate Fe(III) binding (spontaneous), spontaneous (no gene).
- ATP [cytosol] + H2O [cytosol] + Selenate [periplasm] => ADP [cytosol] + H+ [cytosol] + Phosphate [cytosol] + Selenate [cytosol]. Selenatenate transport via ABC system (periplasm), encoded by (cysW and cysA and cysP and cysU) or (cysW and cysA and sbp and cysU).
- Menaquinol 8 + Selenate => H2O + Menaquinone 8 + Selenite in the cytosol. Selenate reductase, encoded by ynfG and ynfH and ynfF and ynfE.
- 4 Reduced glutathione + 2 H+ + Selenite => Selenodiglutathione + Oxidized glutathione + 3 H2O in the cytosol. Selenate glutathione reductase, no gene assigned.
- Selenodiglutathione + H+ + NADPH => Glutathiolselenolate + Reduced glutathione + NADP+ in the cytosol. Selenate glutathione reductase II, no gene assigned.
- Glutathiolselenolate + NADPH => Reduced glutathione + NADP+ + Selenide in the cytosol. Selenate glutathione reductase III, no gene assigned.
- Arsenate + 2 Reduced glutathione => Arsenite + Oxidized glutathione + H2O in the cytosol. Arsenate reductase (EC 1.20.4.1), encoded by grxB and arsC.
- H+ [periplasm] + Phosphate [periplasm] => H+ [cytosol] + Phosphate [cytosol]. Phosphate reversible transport via symport (periplasm), encoded by pitA or pitB.
- Chloride [periplasm] => Chloride [cytosol]. Chloride ion transport in via diffusion (periplasm), encoded by clcB.
- Phosphate [cytosol] => Phosphate [periplasm]. Phosphate export via facillated diffusion (periplasm), encoded by yjbB.
- 2 Fe(III)dicitrate + NADPH => 4 Citrate + 2 Fe2+ + H+ + NADP+ in the cytosol. Ferric-dicitrate reductase via nadph, encoded by nfeF.
- Acetyl-CoA + Aminomethylphosphonate => 2-N-acetamidomethylphosphonate + CoA in the cytosol. Aminoalkylphosphonate N-acetyltransferase, encoded by phnO.
- ATP [cytosol] + H2O [cytosol] + Selenite [periplasm] => ADP [cytosol] + H+ [cytosol] + Phosphate [cytosol] + Selenite [cytosol]. Selenite ABC transporter (periplasm), encoded by (cysW and cysA and cysP and cysU) or (cysW and cysA and sbp and cysU).
- H+ [periplasm] + Potassium [periplasm] => H+ [cytosol] + Potassium [cytosol]. Potassium transport in via proton symport (periplasm), encoded by (trkH and sapD and trkA) or kch or (sapD and trkG and trkA) or kup.
- H+ [periplasm] + Potassium [cytosol] => H+ [cytosol] + Potassium [periplasm]. Potassium transport out via proton antiport (periplasm), encoded by kefB or kefC or chaA or mdfA.
- ATP [cytosol] + H2O [cytosol] + Potassium [periplasm] => ADP [cytosol] + H+ [cytosol] + Potassium [cytosol] + Phosphate [cytosol]. Potassium ABC transporter (periplasm) (EC 3.6.3.10, 3.6.3.12), encoded by (kdpA and kdpB and kdpC) or (kdpA and kdpC and kdpB and kdpF).
- Cadmium [cytosol] + H+ [periplasm] => Cadmium [periplasm] + H+ [cytosol]. Cadmium (Cd+2) transport out via proton antiport (periplasm), encoded by fieF or zitB.
- Cadmium [periplasm] => Cadmium [cytosol]. Cadmium (+2) transport in via permease (no H+), encoded by zupT.
- ATP [cytosol] + Cadmium [cytosol] + H2O [cytosol] => ADP [cytosol] + Cadmium [periplasm] + H+ [cytosol] + Phosphate [cytosol]. Cadmium (Cd+2) ABC transporter (periplasm) (EC 3.6.3.46, 3.6.3.3), encoded by zntA.
- ATP [cytosol] + H2O [cytosol] + Zinc [periplasm] => ADP [cytosol] + H+ [cytosol] + Phosphate [cytosol] + Zinc [cytosol]. Zinc (Zn+2) transport via ABC system (periplasm) (EC 3.6.3.5), encoded by znuB and znuC and znuA.
- ATP [cytosol] + H2O [cytosol] + Zinc [cytosol] => ADP [cytosol] + H+ [cytosol] + Phosphate [cytosol] + Zinc [periplasm]. Zinc (Zn+2) ABC transporter, efflux (periplasm) (EC 3.6.3.5), encoded by zntA.
- Zinc [periplasm] => Zinc [cytosol]. Zinc transport in via permease (no H+), encoded by zupT.
- H+ [periplasm] + Zinc [cytosol] => H+ [cytosol] + Zinc [periplasm]. Zinc (Zn+2) transport out via proton antiport (periplasm), encoded by fieF or zitB.
- H+ [periplasm] + Nitrite [periplasm] <=> H+ [cytosol] + Nitrite [cytosol]. Nitrite transport in via proton symport, reversible (periplasm), encoded by narK or nirC.
- Nitrite [cytosol] + Nitrate [periplasm] => Nitrite [periplasm] + Nitrate [cytosol]. Nitrate transport in via nitrite antiport (periplasm), encoded by narK or narU.
- ATP [cytosol] + H2O [cytosol] + Nickel [periplasm] => ADP [cytosol] + H+ [cytosol] + Nickel [cytosol] + Phosphate [cytosol]. Nickel transport via ABC system (uptake, periplasm) (EC 3.6.3.24), encoded by (nikE and nikA and nikD and nikB and nikC) or mgtA.
- ATP [cytosol] + H2O [cytosol] + Nickel [cytosol] => ADP [cytosol] + H+ [cytosol] + Nickel [periplasm] + Phosphate [cytosol]. Nickle (Ni+2) ABC transporter (periplasm) (EC 3.6.3.24), encoded by zntA.
- Nickel [periplasm] => Nickel [cytosol]. Nickel (+2) transport in via permease (no H+), encoded by corA.
- H+ [periplasm] + Nickel [cytosol] => H+ [cytosol] + Nickel [periplasm]. Nickle (Ni+2) transport out via proton antiport (periplasm), encoded by fieF or zitB.
- ATP [cytosol] + Co2+ [cytosol] + H2O [cytosol] => ADP [cytosol] + Co2+ [periplasm] + H+ [cytosol] + Phosphate [cytosol]. Cobalt (Co+2) ABC transporter (periplasm), encoded by zntA.
- Co2+ [periplasm] => Co2+ [cytosol]. Cobalt transport in via permease (no H+), encoded by zupT or corA.
- Co2+ [cytosol] + H+ [periplasm] => Co2+ [periplasm] + H+ [cytosol]. Cobalt (Co+2) transport out via proton antiport (periplasm), encoded by zitB or fieF.
- Manganese [periplasm] => Manganese [cytosol]. Manganese transport in via permease (no H+), encoded by zupT.
- H+ [periplasm] + Manganese [cytosol] => H+ [cytosol] + Manganese [periplasm]. Manganese (Mn+2) transport out via proton antiport (periplasm), encoded by fieF or zitB.

Genes: cysW, cysU, cysA, cysP, modB, modC, modA, sbp, trkH, sapD, trkA, kch, trkG, kup, ssuD, fhuD, fhuB, fhuC, fepG, fepB, fepD, fepC, fecE, fecD, fecC, fecB, feoB, fes, tolC, pspE, copA, zntA, cueO, bfr, fhuF, cusC, cusB, cusF, cusA, fieF, zitB, znuB, znuC, znuA, mntH, kdpA, kdpB, kdpC, kdpF, nhaB, nhaA, amtB, narK, nirC, narU, pstB, pstC, pstS, pstA, nikE, nikA, nikD, nikB, nikC, mgtA, grxB, arsC, kefB, kefC, chaA, mdfA, cysZ, zupT, corA, yrbG, clcA, ynfG, ynfH, ynfF, ynfE, nfeF, pitA, pitB, clcB, yjbB, phnO

Subsystem: Inorganic Ion Transport and Metabolism